AGORA2 Escherichia coli Jurua 18 11: Urea cycle
Organism: Escherichia coli Jurua 18 11
10 reactions and 21 genes.

1. N-acetylglutamate synthase, EC 2.3.1.1
   Acetyl-CoA + L-glutamate -> N-acetyl-L-glutamate(2-) + CoA + H+  (cytosol)
   Genes: 1115999.3.3065_1.peg

2. Acetylornithine deacetylase, reversible, EC 3.5.1.14, 3.5.1.16
   N(2)-acetyl-L-ornithine + H2O <-> Acetate + Ornithine  (cytosol)
   Genes: 1115999.3.1479_14.peg or 1115999.3.1882_10.peg or 1115999.3.2836_14.peg or 1115999.3.3637.peg

3. Glycine Amidinotransferase, Cytosolic, EC 2.1.4.1
   L-arginine + Glycine <-> guanidinoacetic acid + Ornithine  (cytosol)
   Genes: ECJURUA1811_RS22220 or WP_000130189.1 or ECJURUA1811_RS24650 or ECJURUA1811_RS04815 or ECJURUA1811_RS13385

4. ornithine carbamoyltransferase, EC 2.1.3.3
   Carbamoyl phosphate + Ornithine <-> L-citrulline + H+ + phosphate  (cytosol)
   Genes: 1115999.3.4762_21.peg

5. Ornithine Decarboxylase, EC 4.1.1.17
   H+ + Ornithine -> CO2 + Putrescine  (cytosol)
   Genes: (ECJURUA1811_RS16265 or WP_000839748.1 or ECJURUA1811_RS03795 or WP_001372249.1) or (ECJURUA1811_RS15505 or WP_001120711.1)

6. Spermidine Synthase, EC 2.5.1.16
   S-Adenosylmethioninamine + Putrescine -> 5-Methylthioadenosine + H+ + Spermidine  (cytosol)
   Genes: ECJURUA1811_RS00200

7. N-acetyl-g-glutamyl-phosphate reductase, EC 1.2.1.38
   2-acetamido-5-oxopentanoate + NADP+ + phosphate <-> N-acetyl-L-gamma-glutamyl phosphate(3-) + H+ + NADPH  (cytosol)
   Genes: 1115999.3.4447.peg

8. Arginase, EC 3.5.3.1
   L-arginine + H2O -> Ornithine + Urea  (cytosol)
   Genes: WP_071606920.1

9. L-Glutamate 5-Semialdehyde Dehydratase (Spontaneous)
   L-Glutamate 5-semialdehyde -> 1-Pyrroline-5-carboxylate + H2O + H+  (cytosol)

10. L-Glutamine:Pyruvate Aminotransferase, EC 2.6.1.15
   L-glutamine + Pyruvate -> 2-oxoglutaramate + L-alanine  (cytosol)
   Genes: WP_000069231.1

Genes: 1115999.3.3065_1.peg, 1115999.3.1479_14.peg, 1115999.3.1882_10.peg, 1115999.3.2836_14.peg, 1115999.3.3637.peg, 1115999.3.4447.peg, WP_071606920.1, ECJURUA1811_RS22220, WP_000130189.1, ECJURUA1811_RS24650, ECJURUA1811_RS04815, ECJURUA1811_RS13385, 1115999.3.4762_21.peg, ECJURUA1811_RS16265, WP_000839748.1, ECJURUA1811_RS03795, WP_001372249.1, ECJURUA1811_RS15505, WP_001120711.1, ECJURUA1811_RS00200, WP_000069231.1